Cofactor and Prosthetic Group Biosynthesis in Cyanobacterium aponinum PCC 10605
Subsystem of KBase model GCF_000317675.1, a genome-scale metabolic model of Cyanobacterium aponinum PCC 10605. It holds 6 reactions and 12 genes.
The model file names no subsystems; reactions are grouped by the subsystem or pathway that their identifiers have in BiGG, VMH, KEGG or MetaCyc, so a group may be only a fragment of its pathway.

- S-Adenosyl-L-methionine + S + Dethiobiotin -> L-Methionine + H+ + BIOT + 5'-Deoxyadenosine in the cytosol. Biotin synthase (EC 2.8.1.6), encoded by CYAN10605_RS13480.
- NADH + H+ + 2-C-methyl-D-erythritol2-4-cyclodiphosphate -> H2O + NAD + 1-Hydroxy-2-methyl-2-butenyl 4-diphosphate in the cytosol. 2C-methyl-D-erythritol 2,4 cyclodiphosphate dehydratase, encoded by CYAN10605_RS08960.
- S-Adenosyl-L-methionine + 2-Demethylmenaquinone 8 -> S-Adenosyl-homocysteine + H+ + Menaquinone 8 in the cytosol. S-adenosylmethione:2-demethylmenaquinone methyltransferase, encoded by CYAN10605_RS12250.
- S-Adenosyl-L-methionine + 2 H+ + Cobalt-precorrin 2 <-> S-Adenosyl-homocysteine + Cobalt-precorrin 3 in the cytosol. Cobalt-precorrin-2 C(20)-methyltransferase (EC 2.1.1.151), encoded by CYAN10605_RS06410.
- ATP + L-Tyrosine + L-Cysteine + 1-deoxy-D-xylulose5-phosphate -> H2O + CO2 + PPi + AMP + L-Alanine + 2 H+ + 4-Methyl-5--2-phosphoethyl-thiazole + 4-Hydroxy-benzylalcohol in the cytosol. thiazole phosphate synthesis, encoded by CYAN10605_RS17035 and CYAN10605_RS01145 and CYAN10605_RS03705 and CYAN10605_RS17050 and CYAN10605_RS06530 and CYAN10605_RS12115 and CYAN10605_RS15120 and CYAN10605_RS12260.
- H2O + NAD + AIR -> NADH + 2 Formate + 4 H+ + 4-Amino-5-phosphomethyl-2-methylpyrimidine in the cytosol. 4-amino-2-methyl-5-phosphomethylpyrimidine synthetase, no gene assigned.

Genes: CYAN10605_RS13480, CYAN10605_RS08960, CYAN10605_RS12250, CYAN10605_RS17035, CYAN10605_RS01145, CYAN10605_RS03705, CYAN10605_RS17050, CYAN10605_RS06530, CYAN10605_RS12115, CYAN10605_RS15120, CYAN10605_RS12260, CYAN10605_RS06410